Transport reactions in Homo sapiens (part 12 of 14)
Subsystem of ecModel_batch (SysBioChalmers/EnzymeConstrained_humanModels), a genome-scale metabolic model of Homo sapiens. It holds 3086 reactions and 337 genes.

2610. Transport of Farnesyl Diphosphate into the Endoplasmic Reticulum (FRDPtcr)
   farnesyl-PP [cytosol] → farnesyl-PP [endoplasmic reticulum]

2611. Transport of Farnesyl Diphosphate into the Endoplasmic Reticulum (reversible) (FRDPtcr_REV)
   farnesyl-PP [endoplasmic reticulum] → farnesyl-PP [cytosol]

2612. Transport of Carnosine (CARNtr)
   carnosine [extracellular] → carnosine [cytosol]

2613. Transport of Carnosine (reversible) (CARNtr_REV)
   carnosine [cytosol] → carnosine [extracellular]

2614. Phosphatidylserine Transport by ABCa1 (PSHSABCtc)
   ATP [cytosol] + H2O [cytosol] + PS-LD pool [cytosol] → ADP [cytosol] + H+ [cytosol] + Pi [cytosol] + PS-LD pool [extracellular]
   Genes: ABCA1

2615. Phosphatidylserine Flippase (No1) (PSFLIPNo1)
   ATP [cytosol] + H2O [cytosol] + PS-LD pool [extracellular] + 2.1786e-06 prot_O60312 [extracellular] → ADP [cytosol] + H+ [cytosol] + Pi [cytosol] + PS-LD pool [cytosol]
   Genes: ATP10A

2616. Phosphatidylserine Flippase (No1) (PSFLIPmNo1)
   ATP [cytosol] + H2O [cytosol] + PS-LD pool [cytosol] + 2.1786e-06 prot_O60312 [extracellular] → ADP [cytosol] + H+ [cytosol] + Pi [cytosol] + PS-LD pool [mitochondria]
   Genes: ATP10A

2617. Transport of Hippurate (Benzoylglycine), Extracellular (BGLYte)
   hippurate [cytosol] → hippurate [extracellular]

2618. Transport of Hippurate (Benzoylglycine), Extracellular (reversible) (BGLYte_REV)
   hippurate [extracellular] → hippurate [cytosol]

2619. Transport of N-Acetylmethionine, Extracellular (C02712te), EC 3.1.4.2
   Na+ [cytosol] + N-acetylmethionine [cytosol] → Na+ [extracellular] + N-acetylmethionine [extracellular]
   Genes: SLC13A3

2620. Transport of N-Acetylmethionine, Extracellular (reversible) (C02712te_REV), EC 3.1.4.2
   Na+ [extracellular] + N-acetylmethionine [extracellular] → Na+ [cytosol] + N-acetylmethionine [cytosol]
   Genes: SLC13A3

2621. Transport of 13(S)-HPODE, Diffusion (C04717td)
   13(S)-HPODE [cytosol] → 13(S)-HPODE [extracellular]

2622. Transport of 13(S)-HPODE, Diffusion (reversible) (C04717td_REV)
   13(S)-HPODE [extracellular] → 13(S)-HPODE [cytosol]

2623. Transport of Homogentisate (HGENTISt)
   homogentisate [cytosol] → homogentisate [extracellular]

2624. Transport of Homogentisate (reversible) (HGENTISt_REV)
   homogentisate [extracellular] → homogentisate [cytosol]

2625. Transport of Erythro-5-Hydroxy-L-Lysinium, Diffusion (PCOLLG5HLYStd)
   L-hydroxylysine [cytosol] → L-hydroxylysine [extracellular]

2626. Transport of Erythro-5-Hydroxy-L-Lysinium, Diffusion (reversible) (PCOLLG5HLYStd_REV)
   L-hydroxylysine [extracellular] → L-hydroxylysine [cytosol]

2627. Transport of Trehalose, Reversible (TREt)
   trehalose [extracellular] → trehalose [cytosol]

2628. Transport of Trehalose, Reversible (reversible) (TREt_REV)
   trehalose [cytosol] → trehalose [extracellular]

2629. Transport of 1-Gamma-Linolenoyl-Cholesterol, Cholesterol-Ester (18:3, Delta 6, 9, 12) (XOLEST183te)
   1-Gamma-Linolenoyl-Cholesterol, Cholesterol-Ester (18:3, Delta 6, 9, 12) [extracellular] → 1-Gamma-Linolenoyl-Cholesterol, Cholesterol-Ester (18:3, Delta 6, 9, 12) [cytosol]

2630. Intracellular Transport of 1-Gamma-Linolenoyl-Cholesterol, Cholesterol-Ester (18:3, Delta 6, 9, 12) (XOLEST183tl)
   1-Gamma-Linolenoyl-Cholesterol, Cholesterol-Ester (18:3, Delta 6, 9, 12) [cytosol] → 1-Gamma-Linolenoyl-Cholesterol, Cholesterol-Ester (18:3, Delta 6, 9, 12) [lysosome]

2631. Intracellular Transport of 1-Gamma-Linolenoyl-Cholesterol, Cholesterol-Ester (18:3, Delta 6, 9, 12) (reversible) (XOLEST183tl_REV)
   1-Gamma-Linolenoyl-Cholesterol, Cholesterol-Ester (18:3, Delta 6, 9, 12) [lysosome] → 1-Gamma-Linolenoyl-Cholesterol, Cholesterol-Ester (18:3, Delta 6, 9, 12) [cytosol]

2632. Transport of 1-Gamma-Linolenoyl-Cholesterol, Cholesterol-Ester (18:3, Delta 6, 9, 12) (reversible) (XOLEST183te_REV)
   1-Gamma-Linolenoyl-Cholesterol, Cholesterol-Ester (18:3, Delta 6, 9, 12) [cytosol] → 1-Gamma-Linolenoyl-Cholesterol, Cholesterol-Ester (18:3, Delta 6, 9, 12) [extracellular]

2633. Transport of 1-Gamma-Linolenoyl-Cholesterol, Cholesterol-Ester (18:2, Delta 9, 12) (XOLEST182_HSte)
   1-Linoleoyl-Cholesterol, Cholesterol-Ester (18:2, Delta 9, 12) [extracellular] → 1-Linoleoyl-Cholesterol, Cholesterol-Ester (18:2, Delta 9, 12) [cytosol]

2634. Intracellular Transport of 1-Linoleoyl-Cholesterol, Cholesterol-Ester (18:2, Delta 9, 12) (XOLEST182tl)
   1-Linoleoyl-Cholesterol, Cholesterol-Ester (18:2, Delta 9, 12) [cytosol] → 1-Linoleoyl-Cholesterol, Cholesterol-Ester (18:2, Delta 9, 12) [lysosome]

2635. Intracellular Transport of 1-Linoleoyl-Cholesterol, Cholesterol-Ester (18:2, Delta 9, 12) (reversible) (XOLEST182tl_REV)
   1-Linoleoyl-Cholesterol, Cholesterol-Ester (18:2, Delta 9, 12) [lysosome] → 1-Linoleoyl-Cholesterol, Cholesterol-Ester (18:2, Delta 9, 12) [cytosol]

2636. Transport of 1-Gamma-Linolenoyl-Cholesterol, Cholesterol-Ester (18:2, Delta 9, 12) (reversible) (XOLEST182_HSte_REV)
   1-Linoleoyl-Cholesterol, Cholesterol-Ester (18:2, Delta 9, 12) [cytosol] → 1-Linoleoyl-Cholesterol, Cholesterol-Ester (18:2, Delta 9, 12) [extracellular]

2637. Transport of 1-Vaccenoyl-Cholesterol, Cholesterol-Ester (18:1, Delta 11) (XOLEST181_HSte)
   1-Vaccenoyl-Cholesterol, Cholesterol-Ester (18:1, Delta 11) [extracellular] → 1-Vaccenoyl-Cholesterol, Cholesterol-Ester (18:1, Delta 11) [cytosol]

2638. Intracellular Transport of 1-Vaccenoyl-Cholesterol, Cholesterol-Ester (18:1, Delta 11) (XOLEST181tl)
   1-Vaccenoyl-Cholesterol, Cholesterol-Ester (18:1, Delta 11) [cytosol] → 1-Vaccenoyl-Cholesterol, Cholesterol-Ester (18:1, Delta 11) [lysosome]

2639. Intracellular Transport of 1-Vaccenoyl-Cholesterol, Cholesterol-Ester (18:1, Delta 11) (reversible) (XOLEST181tl_REV)
   1-Vaccenoyl-Cholesterol, Cholesterol-Ester (18:1, Delta 11) [lysosome] → 1-Vaccenoyl-Cholesterol, Cholesterol-Ester (18:1, Delta 11) [cytosol]

2640. Transport of 1-Vaccenoyl-Cholesterol, Cholesterol-Ester (18:1, Delta 11) (reversible) (XOLEST181_HSte_REV)
   1-Vaccenoyl-Cholesterol, Cholesterol-Ester (18:1, Delta 11) [cytosol] → 1-Vaccenoyl-Cholesterol, Cholesterol-Ester (18:1, Delta 11) [extracellular]

2641. Transport of 1-Timnodnoyl-Cholesterol, Cholesterol-Ester (20:5, Delta 5, 8, 11, 14, 17) (XOLEST205_HSte)
   1-Timnodnoyl-Cholesterol, Cholesterol-Ester (20:5, Delta 5,8,11,14,17) [extracellular] → 1-Timnodnoyl-Cholesterol, Cholesterol-Ester (20:5, Delta 5,8,11,14,17) [cytosol]

2642. Intracellular Transport of 1-Timnodnoyl-Cholesterol, Cholesterol-Ester (20:5, Delta 5, 8, 11, 14, 17) (XOLEST205tl)
   1-Timnodnoyl-Cholesterol, Cholesterol-Ester (20:5, Delta 5,8,11,14,17) [cytosol] → 1-Timnodnoyl-Cholesterol, Cholesterol-Ester (20:5, Delta 5,8,11,14,17) [lysosome]

2643. Intracellular Transport of 1-Timnodnoyl-Cholesterol, Cholesterol-Ester (20:5, Delta 5, 8, 11, 14, 17) (reversible) (XOLEST205tl_REV)
   1-Timnodnoyl-Cholesterol, Cholesterol-Ester (20:5, Delta 5,8,11,14,17) [lysosome] → 1-Timnodnoyl-Cholesterol, Cholesterol-Ester (20:5, Delta 5,8,11,14,17) [cytosol]

2644. Transport of 1-Timnodnoyl-Cholesterol, Cholesterol-Ester (20:5, Delta 5, 8, 11, 14, 17) (reversible) (XOLEST205_HSte_REV)
   1-Timnodnoyl-Cholesterol, Cholesterol-Ester (20:5, Delta 5,8,11,14,17) [cytosol] → 1-Timnodnoyl-Cholesterol, Cholesterol-Ester (20:5, Delta 5,8,11,14,17) [extracellular]

2645. Transport of Cholesteryl Arachidonate, Cholesterol-Ester (20:4, Delta 5, 8, 11, 14) (XOLEST204_HSte)
   Cholesteryl Arachidonate, Cholesterol-Ester (20:4, Delta 5,8,11,14) [extracellular] → Cholesteryl Arachidonate, Cholesterol-Ester (20:4, Delta 5,8,11,14) [cytosol]

2646. Intracellular Transport of Cholesteryl Arachidonate, Cholesterol-Ester (20:4, Delta 5, 8, 11, 14) (XOLEST204tl)
   Cholesteryl Arachidonate, Cholesterol-Ester (20:4, Delta 5,8,11,14) [cytosol] → Cholesteryl Arachidonate, Cholesterol-Ester (20:4, Delta 5,8,11,14) [lysosome]

2647. Intracellular Transport of Cholesteryl Arachidonate, Cholesterol-Ester (20:4, Delta 5, 8, 11, 14) (reversible) (XOLEST204tl_REV)
   Cholesteryl Arachidonate, Cholesterol-Ester (20:4, Delta 5,8,11,14) [lysosome] → Cholesteryl Arachidonate, Cholesterol-Ester (20:4, Delta 5,8,11,14) [cytosol]

2648. Transport of Cholesteryl Arachidonate, Cholesterol-Ester (20:4, Delta 5, 8, 11, 14) (reversible) (XOLEST204_HSte_REV)
   Cholesteryl Arachidonate, Cholesterol-Ester (20:4, Delta 5,8,11,14) [cytosol] → Cholesteryl Arachidonate, Cholesterol-Ester (20:4, Delta 5,8,11,14) [extracellular]

2649. Transport of Cholesteryl Docosahexanoate, Cholesterol-Ester (22:6, Delta 4, 7, 10, 13, 16, 19) (XOLEST226_HSte)
   Cholesteryl Docosahexanoate, Cholesterol-Ester (22:6, Delta 4,7,10,13,16,19) [extracellular] → Cholesteryl Docosahexanoate, Cholesterol-Ester (22:6, Delta 4,7,10,13,16,19) [cytosol]

2650. Intracellular Transport of Cholesteryl Docosahexanoate, Cholesterol-Ester (22:6, Delta 4, 7, 10, 13, 16, 19) (XOLEST226tl)
   Cholesteryl Docosahexanoate, Cholesterol-Ester (22:6, Delta 4,7,10,13,16,19) [cytosol] → Cholesteryl Docosahexanoate, Cholesterol-Ester (22:6, Delta 4,7,10,13,16,19) [lysosome]

2651. Intracellular Transport of Cholesteryl Docosahexanoate, Cholesterol-Ester (22:6, Delta 4, 7, 10, 13, 16, 19) (reversible) (XOLEST226tl_REV)
   Cholesteryl Docosahexanoate, Cholesterol-Ester (22:6, Delta 4,7,10,13,16,19) [lysosome] → Cholesteryl Docosahexanoate, Cholesterol-Ester (22:6, Delta 4,7,10,13,16,19) [cytosol]

2652. Transport of Cholesteryl Docosahexanoate, Cholesterol-Ester (22:6, Delta 4, 7, 10, 13, 16, 19) (reversible) (XOLEST226_HSte_REV)
   Cholesteryl Docosahexanoate, Cholesterol-Ester (22:6, Delta 4,7,10,13,16,19) [cytosol] → Cholesteryl Docosahexanoate, Cholesterol-Ester (22:6, Delta 4,7,10,13,16,19) [extracellular]

2653. Transport of Phosphorylase-Limit Dextrin (DXTRNt)
   glycogenin G4G4 [cytosol] → glycogenin G4G4 [extracellular]

2654. Transport of Phosphorylase-Limit Dextrin (reversible) (DXTRNt_REV)
   glycogenin G4G4 [extracellular] → glycogenin G4G4 [cytosol]

2655. Transport of 3Alpha, 7Alpha-Dihydroxy-5Beta-Cholestanate, Active Transport (DHCHOLESTANATEATP)
   3alpha,7alpha-dihydroxy-5beta-cholestanate [cytosol] + ATP [cytosol] + H2O [cytosol] → ADP [cytosol] + H+ [cytosol] + Pi [cytosol] + 3alpha,7alpha-dihydroxy-5beta-cholestanate [extracellular]
   Genes: ABCC3

2656. Transport of 3Alpha, 7Alpha, 12Alpha-Trihydroxy-5Beta-Cholestanoate, Active Transport (THCHOLSTOICATP)
   3alpha,7alpha,12alpha-trihydroxy-5beta-cholestanate [cytosol] + ATP [cytosol] + H2O [cytosol] → ADP [cytosol] + H+ [cytosol] + Pi [cytosol] + 3alpha,7alpha,12alpha-trihydroxy-5beta-cholestanate [extracellular]
   Genes: ABCC3

2657. Transport of 3Alpha, 7Alpha, 12Alpha-Trihydroxy-5Beta-Cholestanoate, Sodium Symport (reversible) (THCHOLSTOICt_REV)
   Na+ [extracellular] + 3alpha,7alpha,12alpha-trihydroxy-5beta-cholestanate [extracellular] → 3alpha,7alpha,12alpha-trihydroxy-5beta-cholestanate [cytosol] + Na+ [cytosol]
   Genes: SLC10A1

2658. Transport of 3Alpha, 7Alpha, 12Alpha-Trihydroxy-5Beta-Cholestanoate, Sodium Symport (THCHOLSTOICt)
   3alpha,7alpha,12alpha-trihydroxy-5beta-cholestanate [cytosol] + Na+ [cytosol] → Na+ [extracellular] + 3alpha,7alpha,12alpha-trihydroxy-5beta-cholestanate [extracellular]
   Genes: SLC10A1

2659. Transport of Phenylpyruvate via Proton Symport (PHPYRte)
   H+ [extracellular] + phenylpyruvate [extracellular] → H+ [cytosol] + phenylpyruvate [cytosol]
   Genes: SLC16A7 or SLC16A3 or SLC16A1

2660. Transport of Phenylpyruvate via Proton Symport (reversible) (PHPYRte_REV)
   H+ [cytosol] + phenylpyruvate [cytosol] → H+ [extracellular] + phenylpyruvate [extracellular]
   Genes: SLC16A7 or SLC16A3 or SLC16A1

2661. Transport of Phenylpyruvate via Proton Symport, Mitochondrial (reversible) (PHPYRtm_REV)
   H+ [cytosol] + phenylpyruvate [cytosol] → H+ [mitochondria] + phenylpyruvate [mitochondria]
   Genes: MPC1 and MPC2

2662. Transport of Phenylpyruvate via Proton Symport, Mitochondrial (PHPYRtm)
   H+ [mitochondria] + phenylpyruvate [mitochondria] → H+ [cytosol] + phenylpyruvate [cytosol]
   Genes: MPC1 and MPC2

2663. Transport of 2-Linoleoylglycerophosphocholine, Vescicular (PCHOL2LINL_HSt1e)
   2-Linoleoylglycerophosphocholine [extracellular] → 2-Linoleoylglycerophosphocholine [cytosol]

2664. Transport of 2-Linoleoylglycerophosphocholine (arm) (arm_PCHOL2LINL_HSABCt)
   ATP + H2O + 2-Linoleoylglycerophosphocholine → pmet_PCHOL2LINL_HSABCt  (cytosol)
   Genes: ATP8B1 or ABCA1 or ATP10A

2665. Transport of 2-Linoleoylglycerophosphocholine (No1) (PCHOL2LINL_HSABCtNo1)
   2.1786e-06 prot_O43520 [extracellular] + pmet_PCHOL2LINL_HSABCt [cytosol] → ADP [cytosol] + H+ [cytosol] + Pi [cytosol] + 2-Linoleoylglycerophosphocholine [extracellular]
   Genes: ATP8B1

2666. Transport of 2-Linoleoylglycerophosphocholine (No2) (PCHOL2LINL_HSABCtNo2)
   2.1786e-06 prot_O95477 [extracellular] + pmet_PCHOL2LINL_HSABCt [cytosol] → ADP [cytosol] + H+ [cytosol] + Pi [cytosol] + 2-Linoleoylglycerophosphocholine [extracellular]
   Genes: ABCA1

2667. Transport of 2-Linoleoylglycerophosphocholine (No3) (PCHOL2LINL_HSABCtNo3)
   2.1786e-06 prot_O60312 [extracellular] + pmet_PCHOL2LINL_HSABCt [cytosol] → ADP [cytosol] + H+ [cytosol] + Pi [cytosol] + 2-Linoleoylglycerophosphocholine [extracellular]
   Genes: ATP10A

2668. Transport of 2-Oleoylglycerophosphocholine, Vescicular (PCHOL2OLE_HSt1e)
   2-Oleoylglycerophosphocholine [extracellular] → 2-Oleoylglycerophosphocholine [cytosol]

2669. Transport of 2-Oleoylglycerophosphocholine (arm) (arm_PCHOL2OLE_HSABCt)
   ATP + H2O + 2-Oleoylglycerophosphocholine → pmet_PCHOL2OLE_HSABCt  (cytosol)
   Genes: ATP8B1 or ABCA1 or ATP10A

2670. Transport of 2-Oleoylglycerophosphocholine (No1) (PCHOL2OLE_HSABCtNo1)
   2.1786e-06 prot_O43520 [extracellular] + pmet_PCHOL2OLE_HSABCt [cytosol] → ADP [cytosol] + H+ [cytosol] + Pi [cytosol] + 2-Oleoylglycerophosphocholine [extracellular]
   Genes: ATP8B1

2671. Transport of 2-Oleoylglycerophosphocholine (No2) (PCHOL2OLE_HSABCtNo2)
   2.1786e-06 prot_O95477 [extracellular] + pmet_PCHOL2OLE_HSABCt [cytosol] → ADP [cytosol] + H+ [cytosol] + Pi [cytosol] + 2-Oleoylglycerophosphocholine [extracellular]
   Genes: ABCA1

2672. Transport of 2-Oleoylglycerophosphocholine (No3) (PCHOL2OLE_HSABCtNo3)
   2.1786e-06 prot_O60312 [extracellular] + pmet_PCHOL2OLE_HSABCt [cytosol] → ADP [cytosol] + H+ [cytosol] + Pi [cytosol] + 2-Oleoylglycerophosphocholine [extracellular]
   Genes: ATP10A

2673. Transport of 2-Stearoylglycerophosphocholine, Vescicular (PCHOL2STE_HSt1e)
   2-Stearoylglycerophosphocholine [extracellular] → 2-Stearoylglycerophosphocholine [cytosol]

2674. Transport of 2-Stearoylglycerophosphocholine (arm) (arm_PCHOL2STE_HSABCt)
   ATP + H2O + 2-Stearoylglycerophosphocholine → pmet_PCHOL2STE_HSABCt  (cytosol)
   Genes: ATP8B1 or ABCA1 or ATP10A

2675. Transport of 2-Stearoylglycerophosphocholine (No1) (PCHOL2STE_HSABCtNo1)
   2.1786e-06 prot_O43520 [extracellular] + pmet_PCHOL2STE_HSABCt [cytosol] → ADP [cytosol] + H+ [cytosol] + Pi [cytosol] + 2-Stearoylglycerophosphocholine [extracellular]
   Genes: ATP8B1

2676. Transport of 2-Stearoylglycerophosphocholine (No2) (PCHOL2STE_HSABCtNo2)
   2.1786e-06 prot_O95477 [extracellular] + pmet_PCHOL2STE_HSABCt [cytosol] → ADP [cytosol] + H+ [cytosol] + Pi [cytosol] + 2-Stearoylglycerophosphocholine [extracellular]
   Genes: ABCA1

2677. Transport of 2-Stearoylglycerophosphocholine (No3) (PCHOL2STE_HSABCtNo3)
   2.1786e-06 prot_O60312 [extracellular] + pmet_PCHOL2STE_HSABCt [cytosol] → ADP [cytosol] + H+ [cytosol] + Pi [cytosol] + 2-Stearoylglycerophosphocholine [extracellular]
   Genes: ATP10A

2678. Transport of 1-Arachidonoyl-Glycero-3-Phosphocholine, Vescicular (PCHOLAR_HSt1e)
   1-Arachidonoyl-Glycero-3-Phosphocholine [extracellular] → 1-Arachidonoyl-Glycero-3-Phosphocholine [cytosol]

2679. Transport of 1-Arachidonoyl-Glycero-3-Phosphocholine (arm) (arm_PCHOLAR_HSABCt)
   ATP + H2O + 1-Arachidonoyl-Glycero-3-Phosphocholine → pmet_PCHOLAR_HSABCt  (cytosol)
   Genes: ATP8B1 or ABCA1 or ATP10A

2680. Transport of 1-Arachidonoyl-Glycero-3-Phosphocholine (No1) (PCHOLAR_HSABCtNo1)
   2.1786e-06 prot_O43520 [extracellular] + pmet_PCHOLAR_HSABCt [cytosol] → ADP [cytosol] + H+ [cytosol] + Pi [cytosol] + 1-Arachidonoyl-Glycero-3-Phosphocholine [extracellular]
   Genes: ATP8B1

2681. Transport of 1-Arachidonoyl-Glycero-3-Phosphocholine (No2) (PCHOLAR_HSABCtNo2)
   2.1786e-06 prot_O95477 [extracellular] + pmet_PCHOLAR_HSABCt [cytosol] → ADP [cytosol] + H+ [cytosol] + Pi [cytosol] + 1-Arachidonoyl-Glycero-3-Phosphocholine [extracellular]
   Genes: ABCA1

2682. Transport of 1-Arachidonoyl-Glycero-3-Phosphocholine (No3) (PCHOLAR_HSABCtNo3)
   2.1786e-06 prot_O60312 [extracellular] + pmet_PCHOLAR_HSABCt [cytosol] → ADP [cytosol] + H+ [cytosol] + Pi [cytosol] + 1-Arachidonoyl-Glycero-3-Phosphocholine [extracellular]
   Genes: ATP10A

2683. Transport of 1-Docosahexaenoylglycerophosphocholine, Vescicular (PCHOLDOC_HSt1e)
   1-Docosahexaenoylglycerophosphocholine [extracellular] → 1-Docosahexaenoylglycerophosphocholine [cytosol]

2684. Transport of 1-Docosahexaenoylglycerophosphocholine (arm) (arm_PCHOLDOC_HSABCt)
   ATP + H2O + 1-Docosahexaenoylglycerophosphocholine → pmet_PCHOLDOC_HSABCt  (cytosol)
   Genes: ATP8B1 or ABCA1 or ATP10A

2685. Transport of 1-Docosahexaenoylglycerophosphocholine (No1) (PCHOLDOC_HSABCtNo1)
   2.1786e-06 prot_O43520 [extracellular] + pmet_PCHOLDOC_HSABCt [cytosol] → ADP [cytosol] + H+ [cytosol] + Pi [cytosol] + 1-Docosahexaenoylglycerophosphocholine [extracellular]
   Genes: ATP8B1

2686. Transport of 1-Docosahexaenoylglycerophosphocholine (No2) (PCHOLDOC_HSABCtNo2)
   2.1786e-06 prot_O95477 [extracellular] + pmet_PCHOLDOC_HSABCt [cytosol] → ADP [cytosol] + H+ [cytosol] + Pi [cytosol] + 1-Docosahexaenoylglycerophosphocholine [extracellular]
   Genes: ABCA1

2687. Transport of 1-Docosahexaenoylglycerophosphocholine (No3) (PCHOLDOC_HSABCtNo3)
   2.1786e-06 prot_O60312 [extracellular] + pmet_PCHOLDOC_HSABCt [cytosol] → ADP [cytosol] + H+ [cytosol] + Pi [cytosol] + 1-Docosahexaenoylglycerophosphocholine [extracellular]
   Genes: ATP10A

2688. Transport of 1-Eicosadienoylglycerophosphocholine (Delta 11, 14), Vescicular (PCHOLEIC_HSt1e)
   1-Eicosadienoylglycerophosphocholine (Delta 11,14) [extracellular] → 1-Eicosadienoylglycerophosphocholine (Delta 11,14) [cytosol]

2689. Transport of 1-Eicosadienoylglycerophosphocholine (Delta 11, 14) (arm) (arm_PCHOLEIC_HSABCt)
   ATP + H2O + 1-Eicosadienoylglycerophosphocholine (Delta 11,14) → pmet_PCHOLEIC_HSABCt  (cytosol)
   Genes: ATP8B1 or ABCA1 or ATP10A

2690. Transport of 1-Eicosadienoylglycerophosphocholine (Delta 11, 14) (No1) (PCHOLEIC_HSABCtNo1)
   2.1786e-06 prot_O43520 [extracellular] + pmet_PCHOLEIC_HSABCt [cytosol] → ADP [cytosol] + H+ [cytosol] + Pi [cytosol] + 1-Eicosadienoylglycerophosphocholine (Delta 11,14) [extracellular]
   Genes: ATP8B1

2691. Transport of 1-Eicosadienoylglycerophosphocholine (Delta 11, 14) (No2) (PCHOLEIC_HSABCtNo2)
   2.1786e-06 prot_O95477 [extracellular] + pmet_PCHOLEIC_HSABCt [cytosol] → ADP [cytosol] + H+ [cytosol] + Pi [cytosol] + 1-Eicosadienoylglycerophosphocholine (Delta 11,14) [extracellular]
   Genes: ABCA1

2692. Transport of 1-Eicosadienoylglycerophosphocholine (Delta 11, 14) (No3) (PCHOLEIC_HSABCtNo3)
   2.1786e-06 prot_O60312 [extracellular] + pmet_PCHOLEIC_HSABCt [cytosol] → ADP [cytosol] + H+ [cytosol] + Pi [cytosol] + 1-Eicosadienoylglycerophosphocholine (Delta 11,14) [extracellular]
   Genes: ATP10A

2693. Transport of 1-Eicosatrienoylglycerophosphocholine (Delta 11, 14, 17), Vescicular (PCHOLET_HSt1e)
   1-Eicosatrienoylglycerophosphocholine (Delta 11, 14, 17) [extracellular] → 1-Eicosatrienoylglycerophosphocholine (Delta 11, 14, 17) [cytosol]

2694. Transport of 1-Eicosatrienoylglycerophosphocholine (Delta 11, 14, 17) (arm) (arm_PCHOLET_HSABCt)
   ATP + H2O + 1-Eicosatrienoylglycerophosphocholine (Delta 11, 14, 17) → pmet_PCHOLET_HSABCt  (cytosol)
   Genes: ATP8B1 or ABCA1 or ATP10A

2695. Transport of 1-Eicosatrienoylglycerophosphocholine (Delta 11, 14, 17) (No1) (PCHOLET_HSABCtNo1)
   2.1786e-06 prot_O43520 [extracellular] + pmet_PCHOLET_HSABCt [cytosol] → ADP [cytosol] + H+ [cytosol] + Pi [cytosol] + 1-Eicosatrienoylglycerophosphocholine (Delta 11, 14, 17) [extracellular]
   Genes: ATP8B1

2696. Transport of 1-Eicosatrienoylglycerophosphocholine (Delta 11, 14, 17) (No2) (PCHOLET_HSABCtNo2)
   2.1786e-06 prot_O95477 [extracellular] + pmet_PCHOLET_HSABCt [cytosol] → ADP [cytosol] + H+ [cytosol] + Pi [cytosol] + 1-Eicosatrienoylglycerophosphocholine (Delta 11, 14, 17) [extracellular]
   Genes: ABCA1

2697. Transport of 1-Eicosatrienoylglycerophosphocholine (Delta 11, 14, 17) (No3) (PCHOLET_HSABCtNo3)
   2.1786e-06 prot_O60312 [extracellular] + pmet_PCHOLET_HSABCt [cytosol] → ADP [cytosol] + H+ [cytosol] + Pi [cytosol] + 1-Eicosatrienoylglycerophosphocholine (Delta 11, 14, 17) [extracellular]
   Genes: ATP10A

2698. Transport of 1-Heptadecanoylglycerophosphocholine, Vescicular (PCHOLHEP_HSt1e)
   1-Heptadecanoylglycerophosphocholine [extracellular] → 1-Heptadecanoylglycerophosphocholine [cytosol]

2699. Transport of 1-Heptadecanoylglycerophosphocholine (arm) (arm_PCHOLHEP_HSABCt)
   ATP + H2O + 1-Heptadecanoylglycerophosphocholine → pmet_PCHOLHEP_HSABCt  (cytosol)
   Genes: ATP8B1 or ABCA1 or ATP10A

2700. Transport of 1-Heptadecanoylglycerophosphocholine (No1) (PCHOLHEP_HSABCtNo1)
   2.1786e-06 prot_O43520 [extracellular] + pmet_PCHOLHEP_HSABCt [cytosol] → ADP [cytosol] + H+ [cytosol] + Pi [cytosol] + 1-Heptadecanoylglycerophosphocholine [extracellular]
   Genes: ATP8B1

2701. Transport of 1-Heptadecanoylglycerophosphocholine (No2) (PCHOLHEP_HSABCtNo2)
   2.1786e-06 prot_O95477 [extracellular] + pmet_PCHOLHEP_HSABCt [cytosol] → ADP [cytosol] + H+ [cytosol] + Pi [cytosol] + 1-Heptadecanoylglycerophosphocholine [extracellular]
   Genes: ABCA1

2702. Transport of 1-Heptadecanoylglycerophosphocholine (No3) (PCHOLHEP_HSABCtNo3)
   2.1786e-06 prot_O60312 [extracellular] + pmet_PCHOLHEP_HSABCt [cytosol] → ADP [cytosol] + H+ [cytosol] + Pi [cytosol] + 1-Heptadecanoylglycerophosphocholine [extracellular]
   Genes: ATP10A

2703. Transport of 1-Linoleoylglycerophosphocholine (Delta 9, 12), Vescicular (PCHOLLINL_HSt1e), EC 3.6.3.44, 3.6.3.1
   1-Linoleoylglycerophosphocholine (Delta 9,12) [extracellular] → 1-Linoleoylglycerophosphocholine (Delta 9,12) [cytosol]

2704. Transport of 1-Linoleoylglycerophosphocholine (Delta 9, 12) (arm) (arm_PCHOLLINL_HSABCt)
   ATP + H2O + 1-Linoleoylglycerophosphocholine (Delta 9,12) → pmet_PCHOLLINL_HSABCt  (cytosol)
   Genes: ATP8B1 or ABCA1 or ATP10A

2705. Transport of 1-Linoleoylglycerophosphocholine (Delta 9, 12) (No1) (PCHOLLINL_HSABCtNo1)
   2.1786e-06 prot_O43520 [extracellular] + pmet_PCHOLLINL_HSABCt [cytosol] → ADP [cytosol] + H+ [cytosol] + Pi [cytosol] + 1-Linoleoylglycerophosphocholine (Delta 9,12) [extracellular]
   Genes: ATP8B1

2706. Transport of 1-Linoleoylglycerophosphocholine (Delta 9, 12) (No2) (PCHOLLINL_HSABCtNo2)
   2.1786e-06 prot_O95477 [extracellular] + pmet_PCHOLLINL_HSABCt [cytosol] → ADP [cytosol] + H+ [cytosol] + Pi [cytosol] + 1-Linoleoylglycerophosphocholine (Delta 9,12) [extracellular]
   Genes: ABCA1

2707. Transport of 1-Linoleoylglycerophosphocholine (Delta 9, 12) (No3) (PCHOLLINL_HSABCtNo3)
   2.1786e-06 prot_O60312 [extracellular] + pmet_PCHOLLINL_HSABCt [cytosol] → ADP [cytosol] + H+ [cytosol] + Pi [cytosol] + 1-Linoleoylglycerophosphocholine (Delta 9,12) [extracellular]
   Genes: ATP10A

2708. Transport of 1-Myristoylglycerophosphocholine, Vescicular (PCHOLMYR_Hst1e)
   1-Myristoylglycerophosphocholine [extracellular] → 1-Myristoylglycerophosphocholine [cytosol]

2709. Transport of 1-Myristoylglycerophosphocholine (arm) (arm_PCHOLMYR_HsABCt)
   ATP + H2O + 1-Myristoylglycerophosphocholine → pmet_PCHOLMYR_HsABCt  (cytosol)
   Genes: ATP8B1 or ABCA1 or ATP10A

2710. Transport of 1-Myristoylglycerophosphocholine (No1) (PCHOLMYR_HsABCtNo1)
   2.1786e-06 prot_O43520 [extracellular] + pmet_PCHOLMYR_HsABCt [cytosol] → ADP [cytosol] + H+ [cytosol] + Pi [cytosol] + 1-Myristoylglycerophosphocholine [extracellular]
   Genes: ATP8B1

2711. Transport of 1-Myristoylglycerophosphocholine (No2) (PCHOLMYR_HsABCtNo2)
   2.1786e-06 prot_O95477 [extracellular] + pmet_PCHOLMYR_HsABCt [cytosol] → ADP [cytosol] + H+ [cytosol] + Pi [cytosol] + 1-Myristoylglycerophosphocholine [extracellular]
   Genes: ABCA1

2712. Transport of 1-Myristoylglycerophosphocholine (No3) (PCHOLMYR_HsABCtNo3)
   2.1786e-06 prot_O60312 [extracellular] + pmet_PCHOLMYR_HsABCt [cytosol] → ADP [cytosol] + H+ [cytosol] + Pi [cytosol] + 1-Myristoylglycerophosphocholine [extracellular]
   Genes: ATP10A

2713. Transport of 1-Pentadecanoylglycerophosphocholine, Sn1-Lpc (15:0), Vescicular (PCHOLN15_HSt1e)
   1-Pentadecanoylglycerophosphocholine, Sn1-Lpc (15:0) [extracellular] → 1-Pentadecanoylglycerophosphocholine, Sn1-Lpc (15:0) [cytosol]

2714. Transport of 1-Pentadecanoylglycerophosphocholine, Sn1-Lpc (15:0) (arm) (arm_PCHOLN15_HSABCt)
   ATP + H2O + 1-Pentadecanoylglycerophosphocholine, Sn1-Lpc (15:0) → pmet_PCHOLN15_HSABCt  (cytosol)
   Genes: ATP8B1 or ABCA1 or ATP10A

2715. Transport of 1-Pentadecanoylglycerophosphocholine, Sn1-Lpc (15:0) (No1) (PCHOLN15_HSABCtNo1)
   2.1786e-06 prot_O43520 [extracellular] + pmet_PCHOLN15_HSABCt [cytosol] → ADP [cytosol] + H+ [cytosol] + Pi [cytosol] + 1-Pentadecanoylglycerophosphocholine, Sn1-Lpc (15:0) [extracellular]
   Genes: ATP8B1

2716. Transport of 1-Pentadecanoylglycerophosphocholine, Sn1-Lpc (15:0) (No2) (PCHOLN15_HSABCtNo2)
   2.1786e-06 prot_O95477 [extracellular] + pmet_PCHOLN15_HSABCt [cytosol] → ADP [cytosol] + H+ [cytosol] + Pi [cytosol] + 1-Pentadecanoylglycerophosphocholine, Sn1-Lpc (15:0) [extracellular]
   Genes: ABCA1

2717. Transport of 1-Pentadecanoylglycerophosphocholine, Sn1-Lpc (15:0) (No3) (PCHOLN15_HSABCtNo3)
   2.1786e-06 prot_O60312 [extracellular] + pmet_PCHOLN15_HSABCt [cytosol] → ADP [cytosol] + H+ [cytosol] + Pi [cytosol] + 1-Pentadecanoylglycerophosphocholine, Sn1-Lpc (15:0) [extracellular]
   Genes: ATP10A

2718. Transport of 1-Octadeca-Trienoylglycerophosphocholine, Sn1-Lpc (18:3, Delta 9, 12, 15), Vescicular (PCHOLN183_HSt1e)
   1-Octadeca-Trienoylglycerophosphocholine, Sn1-Lpc (18:3, Delta 9, 12, 15) [extracellular] → 1-Octadeca-Trienoylglycerophosphocholine, Sn1-Lpc (18:3, Delta 9, 12, 15) [cytosol]

2719. Transport of 1-Octadeca-Trienoylglycerophosphocholine, Sn1-Lpc (18:3, Delta 9, 12, 15) (arm) (arm_PCHOLN183_HSABCt)
   ATP + H2O + 1-Octadeca-Trienoylglycerophosphocholine, Sn1-Lpc (18:3, Delta 9, 12, 15) → pmet_PCHOLN183_HSABCt  (cytosol)
   Genes: ATP8B1 or ABCA1 or ATP10A

2720. Transport of 1-Octadeca-Trienoylglycerophosphocholine, Sn1-Lpc (18:3, Delta 9, 12, 15) (No1) (PCHOLN183_HSABCtNo1)
   2.1786e-06 prot_O43520 [extracellular] + pmet_PCHOLN183_HSABCt [cytosol] → ADP [cytosol] + H+ [cytosol] + Pi [cytosol] + 1-Octadeca-Trienoylglycerophosphocholine, Sn1-Lpc (18:3, Delta 9, 12, 15) [extracellular]
   Genes: ATP8B1

2721. Transport of 1-Octadeca-Trienoylglycerophosphocholine, Sn1-Lpc (18:3, Delta 9, 12, 15) (No2) (PCHOLN183_HSABCtNo2)
   2.1786e-06 prot_O95477 [extracellular] + pmet_PCHOLN183_HSABCt [cytosol] → ADP [cytosol] + H+ [cytosol] + Pi [cytosol] + 1-Octadeca-Trienoylglycerophosphocholine, Sn1-Lpc (18:3, Delta 9, 12, 15) [extracellular]
   Genes: ABCA1

2722. Transport of 1-Octadeca-Trienoylglycerophosphocholine, Sn1-Lpc (18:3, Delta 9, 12, 15) (No3) (PCHOLN183_HSABCtNo3)
   2.1786e-06 prot_O60312 [extracellular] + pmet_PCHOLN183_HSABCt [cytosol] → ADP [cytosol] + H+ [cytosol] + Pi [cytosol] + 1-Octadeca-Trienoylglycerophosphocholine, Sn1-Lpc (18:3, Delta 9, 12, 15) [extracellular]
   Genes: ATP10A

2723. Transport of 1-Octadeca-Trienoylglycerophosphocholine, Sn1-Lpc (18:3, Delta 6, 9, 12), Vescicular (PCHOLN1836_HSt1e)
   1-Octadeca-Trienoylglycerophosphocholine, Sn1-Lpc (18:3, Delta 6, 9, 12) [extracellular] → 1-Octadeca-Trienoylglycerophosphocholine, Sn1-Lpc (18:3, Delta 6, 9, 12) [cytosol]

2724. Transport of 1-Octadeca-Trienoylglycerophosphocholine, Sn1-Lpc (18:3, Delta 6, 9, 12) (arm) (arm_PCHOLN1836_HSABCt)
   ATP + H2O + 1-Octadeca-Trienoylglycerophosphocholine, Sn1-Lpc (18:3, Delta 6, 9, 12) → pmet_PCHOLN1836_HSABCt  (cytosol)
   Genes: ATP8B1 or ABCA1 or ATP10A

2725. Transport of 1-Octadeca-Trienoylglycerophosphocholine, Sn1-Lpc (18:3, Delta 6, 9, 12) (No1) (PCHOLN1836_HSABCtNo1)
   2.1786e-06 prot_O43520 [extracellular] + pmet_PCHOLN1836_HSABCt [cytosol] → ADP [cytosol] + H+ [cytosol] + Pi [cytosol] + 1-Octadeca-Trienoylglycerophosphocholine, Sn1-Lpc (18:3, Delta 6, 9, 12) [extracellular]
   Genes: ATP8B1

2726. Transport of 1-Octadeca-Trienoylglycerophosphocholine, Sn1-Lpc (18:3, Delta 6, 9, 12) (No2) (PCHOLN1836_HSABCtNo2)
   2.1786e-06 prot_O95477 [extracellular] + pmet_PCHOLN1836_HSABCt [cytosol] → ADP [cytosol] + H+ [cytosol] + Pi [cytosol] + 1-Octadeca-Trienoylglycerophosphocholine, Sn1-Lpc (18:3, Delta 6, 9, 12) [extracellular]
   Genes: ABCA1

2727. Transport of 1-Octadeca-Trienoylglycerophosphocholine, Sn1-Lpc (18:3, Delta 6, 9, 12) (No3) (PCHOLN1836_HSABCtNo3)
   2.1786e-06 prot_O60312 [extracellular] + pmet_PCHOLN1836_HSABCt [cytosol] → ADP [cytosol] + H+ [cytosol] + Pi [cytosol] + 1-Octadeca-Trienoylglycerophosphocholine, Sn1-Lpc (18:3, Delta 6, 9, 12) [extracellular]
   Genes: ATP10A

2728. Transport of 1-NoNADecanoylglycerophosphocholine, Sn1-Lpc (19:0), Vescicular (PCHOLN19_HSt1e), EC 3.6.3.44, 3.6.3.1
   1-Nonadecanoylglycerophosphocholine, Sn1-Lpc (19:0) [extracellular] → 1-Nonadecanoylglycerophosphocholine, Sn1-Lpc (19:0) [cytosol]

2729. Transport of 1-NoNADecanoylglycerophosphocholine, Sn1-Lpc (19:0) (arm) (arm_PCHOLN19_HSABCt)
   ATP + H2O + 1-Nonadecanoylglycerophosphocholine, Sn1-Lpc (19:0) → pmet_PCHOLN19_HSABCt  (cytosol)
   Genes: ATP8B1 or ABCA1 or ATP10A

2730. Transport of 1-NoNADecanoylglycerophosphocholine, Sn1-Lpc (19:0) (No1) (PCHOLN19_HSABCtNo1)
   2.1786e-06 prot_O43520 [extracellular] + pmet_PCHOLN19_HSABCt [cytosol] → ADP [cytosol] + H+ [cytosol] + Pi [cytosol] + 1-Nonadecanoylglycerophosphocholine, Sn1-Lpc (19:0) [extracellular]
   Genes: ATP8B1

2731. Transport of 1-NoNADecanoylglycerophosphocholine, Sn1-Lpc (19:0) (No2) (PCHOLN19_HSABCtNo2)
   2.1786e-06 prot_O95477 [extracellular] + pmet_PCHOLN19_HSABCt [cytosol] → ADP [cytosol] + H+ [cytosol] + Pi [cytosol] + 1-Nonadecanoylglycerophosphocholine, Sn1-Lpc (19:0) [extracellular]
   Genes: ABCA1

2732. Transport of 1-NoNADecanoylglycerophosphocholine, Sn1-Lpc (19:0) (No3) (PCHOLN19_HSABCtNo3)
   2.1786e-06 prot_O60312 [extracellular] + pmet_PCHOLN19_HSABCt [cytosol] → ADP [cytosol] + H+ [cytosol] + Pi [cytosol] + 1-Nonadecanoylglycerophosphocholine, Sn1-Lpc (19:0) [extracellular]
   Genes: ATP10A

2733. Transport of 1-Eicosenoylglycerophosphocholine (Delta 11) , Sn1-Lpc (20:1), Vescicular (PCHOLN201_HSt1e), EC 3.6.3.44, 3.6.3.1
   1-Eicosenoylglycerophosphocholine (Delta 11) ,Sn1-Lpc (20:1) [extracellular] → 1-Eicosenoylglycerophosphocholine (Delta 11) ,Sn1-Lpc (20:1) [cytosol]

2734. Transport of 1-Eicosenoylglycerophosphocholine (Delta 11) , Sn1-Lpc (20:1) (arm) (arm_PCHOLN201_HSABCt)
   ATP + H2O + 1-Eicosenoylglycerophosphocholine (Delta 11) ,Sn1-Lpc (20:1) → pmet_PCHOLN201_HSABCt  (cytosol)
   Genes: ATP8B1 or ABCA1 or ATP10A

2735. Transport of 1-Eicosenoylglycerophosphocholine (Delta 11) , Sn1-Lpc (20:1) (No1) (PCHOLN201_HSABCtNo1)
   2.1786e-06 prot_O43520 [extracellular] + pmet_PCHOLN201_HSABCt [cytosol] → ADP [cytosol] + H+ [cytosol] + Pi [cytosol] + 1-Eicosenoylglycerophosphocholine (Delta 11) ,Sn1-Lpc (20:1) [extracellular]
   Genes: ATP8B1

2736. Transport of 1-Eicosenoylglycerophosphocholine (Delta 11) , Sn1-Lpc (20:1) (No2) (PCHOLN201_HSABCtNo2)
   2.1786e-06 prot_O95477 [extracellular] + pmet_PCHOLN201_HSABCt [cytosol] → ADP [cytosol] + H+ [cytosol] + Pi [cytosol] + 1-Eicosenoylglycerophosphocholine (Delta 11) ,Sn1-Lpc (20:1) [extracellular]
   Genes: ABCA1

2737. Transport of 1-Eicosenoylglycerophosphocholine (Delta 11) , Sn1-Lpc (20:1) (No3) (PCHOLN201_HSABCtNo3)
   2.1786e-06 prot_O60312 [extracellular] + pmet_PCHOLN201_HSABCt [cytosol] → ADP [cytosol] + H+ [cytosol] + Pi [cytosol] + 1-Eicosenoylglycerophosphocholine (Delta 11) ,Sn1-Lpc (20:1) [extracellular]
   Genes: ATP10A

2738. Transport of 1-Dihomo-Linolenoylglycerophosphocholine (20:3, Delta 8, 11, 14), Lysopc A C20:3, Vescicular (PCHOLN203_HSt1e), EC 3.6.3.44, 3.6.3.1
   1-Dihomo-Linolenoylglycerophosphocholine (20:3, Delta 8, 11, 14), Lysopc A C20:3 [extracellular] → 1-Dihomo-Linolenoylglycerophosphocholine (20:3, Delta 8, 11, 14), Lysopc A C20:3 [cytosol]

2739. Transport of 1-Dihomo-Linolenoylglycerophosphocholine (20:3, Delta 8, 11, 14), Lysopc A C20:3 (arm) (arm_PCHOLN203_HSABCt)
   ATP + H2O + 1-Dihomo-Linolenoylglycerophosphocholine (20:3, Delta 8, 11, 14), Lysopc A C20:3 → pmet_PCHOLN203_HSABCt  (cytosol)
   Genes: ATP8B1 or ABCA1 or ATP10A

2740. Transport of 1-Dihomo-Linolenoylglycerophosphocholine (20:3, Delta 8, 11, 14), Lysopc A C20:3 (No1) (PCHOLN203_HSABCtNo1)
   2.1786e-06 prot_O43520 [extracellular] + pmet_PCHOLN203_HSABCt [cytosol] → ADP [cytosol] + H+ [cytosol] + Pi [cytosol] + 1-Dihomo-Linolenoylglycerophosphocholine (20:3, Delta 8, 11, 14), Lysopc A C20:3 [extracellular]
   Genes: ATP8B1

2741. Transport of 1-Dihomo-Linolenoylglycerophosphocholine (20:3, Delta 8, 11, 14), Lysopc A C20:3 (No2) (PCHOLN203_HSABCtNo2)
   2.1786e-06 prot_O95477 [extracellular] + pmet_PCHOLN203_HSABCt [cytosol] → ADP [cytosol] + H+ [cytosol] + Pi [cytosol] + 1-Dihomo-Linolenoylglycerophosphocholine (20:3, Delta 8, 11, 14), Lysopc A C20:3 [extracellular]
   Genes: ABCA1

2742. Transport of 1-Dihomo-Linolenoylglycerophosphocholine (20:3, Delta 8, 11, 14), Lysopc A C20:3 (No3) (PCHOLN203_HSABCtNo3)
   2.1786e-06 prot_O60312 [extracellular] + pmet_PCHOLN203_HSABCt [cytosol] → ADP [cytosol] + H+ [cytosol] + Pi [cytosol] + 1-Dihomo-Linolenoylglycerophosphocholine (20:3, Delta 8, 11, 14), Lysopc A C20:3 [extracellular]
   Genes: ATP10A

2743. Transport of 1-Eicosatetraenoylglycerophosphocholine (Delta 8, 11, 14, 17), Sn1-Lpc (20:4), Vescicular (PCHOLN204_HSt1e), EC 3.6.3.44, 3.6.3.1
   1-Eicosatetraenoylglycerophosphocholine (Delta 8, 11, 14, 17), Sn1-Lpc (20:4) [extracellular] → 1-Eicosatetraenoylglycerophosphocholine (Delta 8, 11, 14, 17), Sn1-Lpc (20:4) [cytosol]

2744. Transport of 1-Eicosatetraenoylglycerophosphocholine (Delta 8, 11, 14, 17), Sn1-Lpc (20:4) (arm) (arm_PCHOLN204_HSABCt)
   ATP + H2O + 1-Eicosatetraenoylglycerophosphocholine (Delta 8, 11, 14, 17), Sn1-Lpc (20:4) → pmet_PCHOLN204_HSABCt  (cytosol)
   Genes: ATP8B1 or ABCA1 or ATP10A

2745. Transport of 1-Eicosatetraenoylglycerophosphocholine (Delta 8, 11, 14, 17), Sn1-Lpc (20:4) (No1) (PCHOLN204_HSABCtNo1)
   2.1786e-06 prot_O43520 [extracellular] + pmet_PCHOLN204_HSABCt [cytosol] → ADP [cytosol] + H+ [cytosol] + Pi [cytosol] + 1-Eicosatetraenoylglycerophosphocholine (Delta 8, 11, 14, 17), Sn1-Lpc (20:4) [extracellular]
   Genes: ATP8B1

2746. Transport of 1-Eicosatetraenoylglycerophosphocholine (Delta 8, 11, 14, 17), Sn1-Lpc (20:4) (No2) (PCHOLN204_HSABCtNo2)
   2.1786e-06 prot_O95477 [extracellular] + pmet_PCHOLN204_HSABCt [cytosol] → ADP [cytosol] + H+ [cytosol] + Pi [cytosol] + 1-Eicosatetraenoylglycerophosphocholine (Delta 8, 11, 14, 17), Sn1-Lpc (20:4) [extracellular]
   Genes: ABCA1

2747. Transport of 1-Eicosatetraenoylglycerophosphocholine (Delta 8, 11, 14, 17), Sn1-Lpc (20:4) (No3) (PCHOLN204_HSABCtNo3)
   2.1786e-06 prot_O60312 [extracellular] + pmet_PCHOLN204_HSABCt [cytosol] → ADP [cytosol] + H+ [cytosol] + Pi [cytosol] + 1-Eicosatetraenoylglycerophosphocholine (Delta 8, 11, 14, 17), Sn1-Lpc (20:4) [extracellular]
   Genes: ATP10A

2748. Transport of 1-Eicosapentenoylglycerophosphocholine (Delta 5, 8, 11, 14, 17), Sn1-Lpc (20:5), Vescicular (PCHOLN205_HSt1e), EC 3.6.3.44, 3.6.3.1
   1-Eicosapentenoylglycerophosphocholine (Delta 5, 8, 11, 14, 17), Sn1-Lpc (20:5) [extracellular] → 1-Eicosapentenoylglycerophosphocholine (Delta 5, 8, 11, 14, 17), Sn1-Lpc (20:5) [cytosol]

2749. Transport of 1-Eicosapentenoylglycerophosphocholine (Delta 5, 8, 11, 14, 17), Sn1-Lpc (20:5) (arm) (arm_PCHOLN205_HSABCt)
   ATP + H2O + 1-Eicosapentenoylglycerophosphocholine (Delta 5, 8, 11, 14, 17), Sn1-Lpc (20:5) → pmet_PCHOLN205_HSABCt  (cytosol)
   Genes: ATP8B1 or ABCA1 or ATP10A

2750. Transport of 1-Eicosapentenoylglycerophosphocholine (Delta 5, 8, 11, 14, 17), Sn1-Lpc (20:5) (No1) (PCHOLN205_HSABCtNo1)
   2.1786e-06 prot_O43520 [extracellular] + pmet_PCHOLN205_HSABCt [cytosol] → ADP [cytosol] + H+ [cytosol] + Pi [cytosol] + 1-Eicosapentenoylglycerophosphocholine (Delta 5, 8, 11, 14, 17), Sn1-Lpc (20:5) [extracellular]
   Genes: ATP8B1

2751. Transport of 1-Eicosapentenoylglycerophosphocholine (Delta 5, 8, 11, 14, 17), Sn1-Lpc (20:5) (No2) (PCHOLN205_HSABCtNo2)
   2.1786e-06 prot_O95477 [extracellular] + pmet_PCHOLN205_HSABCt [cytosol] → ADP [cytosol] + H+ [cytosol] + Pi [cytosol] + 1-Eicosapentenoylglycerophosphocholine (Delta 5, 8, 11, 14, 17), Sn1-Lpc (20:5) [extracellular]
   Genes: ABCA1